One subsystem of blankName (saracardoso/Metabolic_Models), a genome-scale metabolic model of Homo sapiens: 21 reactions and 24 genes.

- AMP + phytanoyl-CoA + PPi ⇌ ATP + CoA + phytanic acid in the cytosol. MAR03480 (EC 6.2.1.24), encoded by SLC27A2. PMID 11356164, 11356164.
- AMP + phytanoyl-CoA + PPi ⇌ ATP + CoA + phytanic acid in the peroxisome. MAR03482 (EC 6.2.1.24), encoded by SLC27A2. PMID 11356164, 11356164, 10198260.
- AKG + O2 + phytanoyl-CoA → 2-hydroxyphytanoyl-CoA + CO2 + succinate in the peroxisome. MAR03484 (EC 1.14.11.18), encoded by PHYH. PMID 8954107, 8954107, 16186124, 11555634.
- 2-hydroxyphytanoyl-CoA → 2(S)-pristanal + formyl-CoA in the peroxisome. MAR03486 (EC 4.1.-.-), encoded by HACL1 or KRTAP11-1. PMID 10468558, 10468558, 9166898. Closed in the default model.
- 2(S)-pristanal + H2O + NAD+ → (2R,6S,10S)-pristanate + 2 H+ + NADH in the peroxisome. MAR03488 (EC 1.14.11.18), encoded by PHYH. PMID 9662422, 9662422, 11356164, 11356164.
- (2R,6S,10S)-pristanate + ATP + CoA ⇌ (2S)-pristanoyl-CoA + AMP + PPi in the peroxisome. MAR03489 (EC 6.2.1.3), encoded by ACSL4 or ACSBG1 or ACOT2 or ACSL3 or ACSBG2 or SLC27A2 or ACSL1 or ACSL6 or ACOT4 or ACSL5 or MEIKIN. PMID 11356164, 11356164.
- (2S)-pristanoyl-CoA + O2 → H2O2 + trans-2,3-dehydropristanoyl-CoA in the peroxisome. MAR03498 (EC 1.3.3.6), encoded by ACOX3 or ACOX1. PMID 11356164, 9271077, 11356164, 8387517, 8943006, 15599942.
- H2O + trans-2,3-dehydropristanoyl-CoA → 3-hydroxypristanoyl-CoA in the peroxisome. MAR03501 (EC 4.2.1.17), encoded by HADHA and EHHADH and ECI1 and ECI2. PMID 11060359, 16385454, 8902629, 9089413.
- 3-hydroxypristanoyl-CoA + NAD+ → 3-ketopristanoyl-CoA + H+ + NADH in the peroxisome. MAR03503 (EC 1.1.1.35, 1.1.1.211), encoded by ACAA1 and EHHADH and HSD17B4. PMID 11060359, 16385454, 8902629, 9089413.
- 3-ketopristanoyl-CoA + CoA → 4,8,12-trimethyltridecanoyl-CoA + propanoyl-CoA in the peroxisome. MAR03505 (EC 2.3.1.154), encoded by ACAA1 and MYO5B. PMID 10706581, 16685654.
- 4,8,12-trimethyltridecanoyl-CoA + O2 → (4R,8R,12R)-trimethyl-(2E)-tridecenoyl-CoA + H2O2 in the peroxisome. MAR03506 (EC 1.3.3.6), encoded by ACOX3 or ACOX1. PMID 11356164, 9271077, 11356164, 9271077, 9469587.
- (4R,8R,12R)-trimethyl-(2E)-tridecenoyl-CoA + H2O → 3(R)-hydroxy-(4R,8R,12R)-trimethyl-tridecanoyl-CoA in the peroxisome. MAR03508 (EC 4.2.1.17), encoded by HADHA and EHHADH and ECI1 and ECI2. PMID 11060359, 11060359.
- 3(R)-hydroxy-(4R,8R,12R)-trimethyl-tridecanoyl-CoA + NAD+ → 3-oxo-(4R,8R,12R)-trimethyl-tridecanoyl-CoA + H+ + NADH in the peroxisome. MAR03509 (EC 1.1.1.35, 1.1.1.211), encoded by ACAA1 and EHHADH and HSD17B4. PMID 11060359, 11060359.
- 3-oxo-(4R,8R,12R)-trimethyl-tridecanoyl-CoA + CoA → (2R,6R,10R)-trimethyl-hendecanoyl-CoA + acetyl-CoA in the peroxisome. MAR03510 (EC 2.3.1.16), encoded by ACAA1 and MYO5B. PMID 11060359, 11060359.
- (2R,6R,10R)-trimethyl-hendecanoyl-CoA → (2S,6R,10R)-trimethyl-hendecanoyl-CoA in the peroxisome. MAR03511 (EC 5.1.99.4), encoded by AMACR. PMID 11060359, 11060359.
- (2S,6R,10R)-trimethyl-hendecanoyl-CoA + O2 → (2S,6R,10R)-trimethyl-(2E)-hendecenoyl-CoA + H2O2 in the peroxisome. MAR03512 (EC 1.3.3.6), encoded by ACOX3 or ACOX1. PMID 11356164, 9271077, 11356164, 9271077.
- (2S,6R,10R)-trimethyl-(2E)-hendecenoyl-CoA + H2O → 3(R)-hydroxy-(2S,6R,10)-trimethyl-hendecanoyl-CoA in the peroxisome. MAR03513 (EC 4.2.1.17), encoded by HADHA and EHHADH and ECI1 and ECI2. PMID 11060359, 11060359.
- 3(R)-hydroxy-(2S,6R,10)-trimethyl-hendecanoyl-CoA + NAD+ → 3-oxo-(2S,6R,10R)-trimethyl-hendecanoyl-CoA + H+ + NADH in the peroxisome. MAR03514 (EC 1.1.1.35, 1.1.1.211), encoded by ACAA1 and EHHADH and HSD17B4. PMID 11060359, 11060359.
- 3-oxo-(2S,6R,10R)-trimethyl-hendecanoyl-CoA + CoA → 4(R),8-dimethyl-nonanoyl-CoA + propanoyl-CoA in the peroxisome. MAR03515 (EC 2.3.1.154), encoded by ACAA1 and MYO5B. PMID 11060359, 11060359.
- (2R)-pristanoyl-CoA → (2S)-pristanoyl-CoA in the peroxisome. MAR03491 (EC 5.1.99.4), encoded by AMACR. PMID 11060344, 11060359, 7649182. Closed in the default model.
- (2R)-pristanoyl-CoA + AMP + PPi → ATP + CoA + pristanic acid in the peroxisome. MAR03493 (EC 6.2.1.-), encoded by SLC27A2. PMID 11356164, 11356164, 10198260. Closed in the default model.

Subsystem: Beta oxidation of phytanic acid (peroxisomal)